Pathway: Pentose phosphate pathway - Blochmannia endosymbiont of Polyrhachis (Hedomyrma) turneri 675
KEGG pathway bed00030
Organism: Blochmannia endosymbiont of Polyrhachis (Hedomyrma) turneri 675 (Prokaryotes > Bacteria > Enterobacteria > Blochmanniella)
Genes are placed on KEGG's reference pathway by orthology. The organism may not use every step.
Class: Metabolism > Carbohydrate metabolism

[Pentose phosphate pathway (Pentose phosphate cycle) (module M00004, complete in this genome)]
1) beta-D-Glucose 6-phosphate => D-Glucono-1,5-lactone 6-phosphate. beta-D-Glucose 6-phosphate + NADP+ <=> D-Glucono-1,5-lactone 6-phosphate + NADPH + H+ (R02736, EC 1.1.1.363, 1.1.1.49). Catalysed by glucose-6-phosphate 1-dehydrogenase: zwf (BTURN675_443). Alternatively: beta-D-Glucose 6-phosphate + NAD+ <=> D-Glucono-1,5-lactone 6-phosphate + NADH + H+ (R10907, EC 1.1.1.363). Catalysed by glucose-6-phosphate 1-dehydrogenase: zwf.
2) D-Glucono-1,5-lactone 6-phosphate => 6-Phospho-D-gluconate. D-Glucono-1,5-lactone 6-phosphate + H2O <=> 6-Phospho-D-gluconate (R02035, EC 3.1.1.31). Catalysed by 6-phosphogluconolactonase: pgl (BTURN675_335).
3) 6-Phospho-D-gluconate => D-Ribulose 5-phosphate. 6-Phospho-D-gluconate + NADP+ <=> D-Ribulose 5-phosphate + CO2 + NADPH + H+ (R01528, EC 1.1.1.44). Catalysed by 6-phosphogluconate dehydrogenase: gnd (BTURN675_464). Alternatively: 6-Phospho-D-gluconate + NAD+ <=> D-Ribulose 5-phosphate + CO2 + NADH + H+ (R10221, EC 1.1.1.343). Catalysed by 6-phosphogluconate dehydrogenase: gnd.
4) D-Ribulose 5-phosphate <=> D-Xylulose 5-phosphate (R01529, EC 5.1.3.1). Catalysed by ribulose-phosphate 3-epimerase: rpe (BTURN675_569).
5) From the product of step 3: D-Ribulose 5-phosphate <=> D-Ribose 5-phosphate. D-Ribose 5-phosphate <=> D-Ribulose 5-phosphate (R01056, EC 5.3.1.6). Catalysed by ribose 5-phosphate isomerase A: rpiA (BTURN675_246).
6) D-Ribose 5-phosphate + D-Xylulose 5-phosphate <=> Sedoheptulose 7-phosphate + D-Glyceraldehyde 3-phosphate. Sedoheptulose 7-phosphate + D-Glyceraldehyde 3-phosphate <=> D-Ribose 5-phosphate + D-Xylulose 5-phosphate (R01641, EC 2.2.1.1). Catalysed by transketolase: tktA (BTURN675_512).
7) Sedoheptulose 7-phosphate + D-Glyceraldehyde 3-phosphate <=> D-Erythrose 4-phosphate + D-Fructose 6-phosphate (R08575, EC 2.2.1.2). Catalysed by transaldolase: talA (BTURN675_511).
8) D-Erythrose 4-phosphate + D-Xylulose 5-phosphate <=> D-Fructose 6-phosphate + D-Glyceraldehyde 3-phosphate. D-Fructose 6-phosphate + D-Glyceraldehyde 3-phosphate <=> D-Erythrose 4-phosphate + D-Xylulose 5-phosphate (R01067, EC 2.2.1.1). Catalysed by transketolase: tktA.
9) D-Fructose 6-phosphate <=> alpha-D-Glucose 6-phosphate. alpha-D-Glucose 6-phosphate <=> D-Fructose 6-phosphate (R13199, EC 5.3.1.9). Catalysed by glucose-6-phosphate isomerase: pgi (BTURN675_632).
10) alpha-D-Glucose 6-phosphate <=> beta-D-Glucose 6-phosphate (R02739, EC 5.3.1.9). Catalysed by glucose-6-phosphate isomerase: pgi.

[Formaldehyde assimilation, ribulose monophosphate pathway (module M00345, partly present)]
1) D-Ribulose 5-phosphate + Formaldehyde <=> D-arabino-Hex-3-ulose 6-phosphate. Reaction R05338. No gene is listed for this step.
2) D-arabino-Hex-3-ulose 6-phosphate <=> D-Fructose 6-phosphate. Reaction R05339. No gene is listed for this step.
3) D-Fructose 6-phosphate => D-Fructose 1,6-bisphosphate. ATP + D-Fructose 6-phosphate <=> ADP + D-Fructose 1,6-bisphosphate (R00756, EC 2.7.1.11). Catalysed by 6-phosphofructokinase 1: pfkA (BTURN675_602).
4) D-Fructose 1,6-bisphosphate <=> D-Glyceraldehyde 3-phosphate. D-Fructose 1,6-bisphosphate <=> Glycerone phosphate + D-Glyceraldehyde 3-phosphate (R01068, EC 4.1.2.13). Catalysed by fructose-bisphosphate aldolase, class II: fbaA (BTURN675_245).

[Further reactions]
- D-Ribose 5-phosphate <=> 5-Phospho-alpha-D-ribose 1-diphosphate. ATP + D-Ribose 5-phosphate <=> AMP + 5-Phospho-alpha-D-ribose 1-diphosphate (R01049, EC 2.7.6.1). Catalysed by ribose-phosphate pyrophosphokinase: prs (BTURN675_339).
- alpha-D-Glucose 6-phosphate <=> beta-D-Fructose 6-phosphate (R02740, EC 5.3.1.9). Catalysed by glucose-6-phosphate isomerase: pgi.
- alpha-D-Ribose 1-phosphate <=> D-Ribose 5-phosphate (R01057, EC 5.4.2.2). Catalysed by phosphoglucomutase: pgm (BTURN675_318).

[Modules complete in this genome]
- Pentose phosphate pathway (Pentose phosphate cycle) (M00004)
- PRPP biosynthesis, ribose-5P => PRPP (M00005)
- Pentose phosphate pathway, oxidative phase, glucose-6P => ribulose-5P (M00006)
- Pentose phosphate pathway, non-oxidative phase, fructose-6P => ribose-5P (M00007)
